One subsystem of . (ModelSEED/MicrobiomeNotebooks), a genome-scale metabolic model of Ligilactobacillus ruminis ATCC 25644: 95 reactions and 98 genes.
The model file names no subsystems; reactions are grouped by the subsystem or pathway that their identifiers have in BiGG, VMH, KEGG or MetaCyc, so a group may be only a fragment of its pathway.

- H2O [cytosol] + ATP [cytosol] + L-methionine R-oxide [extracellular] → ADP [cytosol] + Phosphate [cytosol] + H+ [cytosol] + L-methionine R-oxide [cytosol]. L-methionine R-oxide transport via ABC system, encoded by (HPANHD_09005 or HPANHD_09235) and (HPANHD_09000 or HPANHD_09245).
- H2O [cytosol] + ATP [cytosol] + Pb [cytosol] → ADP [cytosol] + Phosphate [cytosol] + H+ [cytosol] + Pb [extracellular]. Lead (Pb+2) ABC transporter, encoded by HPANHD_00715 or HPANHD_02760 or HPANHD_10360.
- Glycine [extracellular] + H+ [extracellular] ⇌ Glycine [cytosol] + H+ [cytosol]. glycine transport in/out via proton symport (EC 2.A.3.1.-), encoded by HPANHD_04500 or HPANHD_07985 or HPANHD_08190 or HPANHD_09130.
- H2O [cytosol] + ATP [cytosol] + L-alanylglycine [extracellular] → ADP [cytosol] + Phosphate [cytosol] + H+ [cytosol] + L-alanylglycine [cytosol]. oligopeptide-transporting ATPase (EC 3.6.3.23, 3.A.1.5.-), encoded by HPANHD_09790.
- H2O [cytosol] + ATP [cytosol] + ala-L-Thr-L [extracellular] → ADP [cytosol] + Phosphate [cytosol] + H+ [cytosol] + ala-L-Thr-L [cytosol]. Dipeptide transport via ABC system (ala-thr) (EC 3.A.1.5.-), encoded by HPANHD_09790.
- H2O [cytosol] + ATP [cytosol] + ala-L-glu-L [extracellular] → ADP [cytosol] + Phosphate [cytosol] + H+ [cytosol] + ala-L-glu-L [cytosol]. Dipeptide transport via ABC system (ala-glu) (EC 3.A.1.5.-), encoded by HPANHD_09790.
- Phosphoenolpyruvate [cytosol] + Salicin [extracellular] ⇌ Pyruvate [cytosol] + Salicin-6P [cytosol]. salicin transport via PEP:Pyr PTS, encoded by HPANHD_03985.
- Phosphoenolpyruvate [cytosol] + GLUM [extracellular] ⇌ Pyruvate [cytosol] + D-Glucosamine phosphate [cytosol]. D-glucosamine transport via PEP:Pyr PTS, encoded by HPANHD_03985.
- Phosphoenolpyruvate [cytosol] + D-Fructose [extracellular] ⇌ Pyruvate [cytosol] + D-fructose-1-phosphate [cytosol]. D-fructose transport via PEP:Pyr PTS, encoded by HPANHD_03985 and HPANHD_00405 and HPANHD_00405 and HPANHD_00405.
- Phosphoenolpyruvate [cytosol] + D-Mannitol [extracellular] ⇌ Pyruvate [cytosol] + D-mannitol-1-phosphate [cytosol]. mannitol transport via PEP:Pyr PTS, encoded by HPANHD_03985.
- Phosphoenolpyruvate [cytosol] + Maltose [extracellular] ⇌ Pyruvate [cytosol] + maltose-6-phosphate [cytosol]. maltose transport via PEP:Pyr PTS, encoded by HPANHD_03985 and HPANHD_10120 and HPANHD_10120 and HPANHD_10120.
- Phosphoenolpyruvate [cytosol] + Sucrose [extracellular] ⇌ Pyruvate [cytosol] + 6-Phosphosucrose [cytosol]. sucrose transport via PEP:Pyr PTS, encoded by HPANHD_03985 and HPANHD_10095 and HPANHD_10095 and HPANHD_10095.
- Phosphoenolpyruvate [cytosol] + Dulcose [extracellular] ⇌ Pyruvate [cytosol] + Galactitol 1-phosphate [cytosol]. Galactitol transport via PEP:Pyr PTS, encoded by HPANHD_03985.
- Phosphoenolpyruvate [cytosol] + N-Acetyl-D-glucosamine [extracellular] ⇌ Pyruvate [cytosol] + N-Acetyl-D-glucosamine 6-phosphate [cytosol]. N-Acetyl-D-glucosamine transport via PEP:Pyr PTS, encoded by HPANHD_03985.
- Phosphoenolpyruvate [cytosol] + Ursin [extracellular] ⇌ Pyruvate [cytosol] + Arbutin-6P [cytosol]. arbutin transport via PEP:Pyr PTS, encoded by HPANHD_03985.
- Phosphoenolpyruvate [cytosol] + D-Mannose [extracellular] ⇌ Pyruvate [cytosol] + D-mannose-6-phosphate [cytosol]. D-mannose transport via PEP:Pyr PTS, encoded by HPANHD_10160 and HPANHD_10160 and HPANHD_10155 and (HPANHD_03205 or HPANHD_10165 or HPANHD_10170 or HPANHD_10175) and HPANHD_10155 and HPANHD_03295 and HPANHD_03985 and (HPANHD_03205 or HPANHD_03295 or HPANHD_10175) and (HPANHD_10165 or HPANHD_10170).
- Phosphoenolpyruvate [cytosol] + TRHL [extracellular] ⇌ Pyruvate [cytosol] + Trehalose 6-phosphate [cytosol]. trehalose transport via PEP:Pyr PTS, encoded by HPANHD_03985.
- Phosphoenolpyruvate [cytosol] + CELB [extracellular] ⇌ Pyruvate [cytosol] + cellobiose 6-phoshate [cytosol]. cellobiose transport via PEP:Pyr PTS, encoded by (HPANHD_01110 or HPANHD_10580) and (HPANHD_01115 or HPANHD_10575) and (HPANHD_01115 or HPANHD_10575) and (HPANHD_01105 or HPANHD_09555 or HPANHD_09605).
- Pyruvate [extracellular] + H+ [extracellular] ⇌ Pyruvate [cytosol] + H+ [cytosol]. pyruvate reversible transport via proton symport, no gene assigned.
- H2O [cytosol] + ATP [cytosol] + Cd2+ [cytosol] → ADP [cytosol] + Phosphate [cytosol] + H+ [cytosol] + Cd2+ [extracellular]. Cadmium-translocating P-type ATPase (EC 3.6.3.3, 3.6.3.46, 3.A.3.-.-), encoded by HPANHD_00715 or HPANHD_02760 or HPANHD_10360.
- H2O [cytosol] + ATP [cytosol] + Glycerol-3-phosphate [extracellular] → ADP [cytosol] + Phosphate [cytosol] + H+ [cytosol] + Glycerol-3-phosphate [cytosol]. ATP phosphohydrolase (glycerol-3-phosphate-importing) (EC 3.6.3.20, 7.6.2.j), encoded by HPANHD_09210 and HPANHD_09215 and HPANHD_09220.
- H2O [cytosol] + ATP [cytosol] + L-Leucine [extracellular] → ADP [cytosol] + Phosphate [cytosol] + H+ [cytosol] + L-Leucine [cytosol]. nonpolar-amino-acid-transporting ATPase (EC 3.6.3.22), encoded by HPANHD_09175 and HPANHD_09180 and (HPANHD_06300 or HPANHD_09190) and HPANHD_09170 and HPANHD_09185.
- H2O [cytosol] + ATP [cytosol] + Cys-Gly [extracellular] → ADP [cytosol] + Phosphate [cytosol] + H+ [cytosol] + Cys-Gly [cytosol]. oligopeptide-transporting ATPase (EC 3.6.3.23, 3.A.1.5.-), encoded by HPANHD_09790.
- NH3 [extracellular] ⇌ NH3 [cytosol]. Ammonia transport via diffusion, encoded by HPANHD_04200.
- H2O [cytosol] + ATP [cytosol] + Gly-Met [extracellular] → ADP [cytosol] + Phosphate [cytosol] + H+ [cytosol] + Gly-Met [cytosol]. oligopeptide-transporting ATPase (EC 3.6.3.23, 3.A.1.5.-), encoded by HPANHD_09790.
- H2O [cytosol] + ATP [cytosol] + Phosphate [extracellular] → ADP [cytosol] + 2 Phosphate [cytosol] + H+ [cytosol]. phosphate-transporting ATPase (EC 3.6.3.27, 3.A.1.7.-, 7.3.2.1), encoded by ((HPANHD_01610 or HPANHD_08445) and (HPANHD_01605 or HPANHD_08450) and (HPANHD_01615 or HPANHD_01620 or HPANHD_08435 or HPANHD_08440) and (HPANHD_01600 or HPANHD_08455 or HPANHD_10515)) or HPANHD_00790 or HPANHD_00955 or HPANHD_00960 or HPANHD_01140 or HPANHD_02730 or HPANHD_02810 or HPANHD_03265 or HPANHD_04865 or HPANHD_05550 or HPANHD_08375 or HPANHD_09045 or HPANHD_09175 or HPANHD_09325 or HPANHD_09490 or HPANHD_09495 or HPANHD_09980 or HPANHD_10635 or HPANHD_10640.
- H2O [cytosol] + ATP [cytosol] + L-Methionine [extracellular] → ADP [cytosol] + Phosphate [cytosol] + L-Methionine [cytosol] + H+ [cytosol]. nonpolar-amino-acid-transporting ATPase (EC 3.6.3.22), encoded by (HPANHD_09005 or HPANHD_09235) and (HPANHD_09010 or HPANHD_09240) and (HPANHD_09000 or HPANHD_09245).
- H2O [cytosol] + ATP [cytosol] + Zn2+ [extracellular] → ADP [cytosol] + Phosphate [cytosol] + Zn2+ [cytosol] + H+ [cytosol]. zinc transport via ABC system (EC 3.A.1.15.-, 7.2.2.s), encoded by HPANHD_09975 and HPANHD_09985 and HPANHD_09980.
- H2O [cytosol] + ATP [cytosol] + ala-L-asp-L [extracellular] → ADP [cytosol] + Phosphate [cytosol] + H+ [cytosol] + ala-L-asp-L [cytosol]. oligopeptide-transporting ATPase (EC 3.6.3.23, 3.A.1.5.-), encoded by HPANHD_09790.
- H2O [cytosol] + ATP [cytosol] + Gly-Phe [extracellular] → ADP [cytosol] + Phosphate [cytosol] + H+ [cytosol] + Gly-Phe [cytosol]. Gly-Phe ABC transporters (EC 3.A.1.5.-), encoded by HPANHD_09790.
- H+ [extracellular] + D-Serine [extracellular] ⇌ H+ [cytosol] + D-Serine [cytosol]. D-serine transport via proton symport (EC 2.A.3.1.-), encoded by HPANHD_04500 or HPANHD_07985 or HPANHD_08190 or HPANHD_09130.
- H2O [cytosol] + ATP [cytosol] + Spermidine [extracellular] → ADP [cytosol] + Phosphate [cytosol] + H+ [cytosol] + Spermidine [cytosol]. spermidine transport via ABC system (EC 3.6.3.31), encoded by HPANHD_10270 and HPANHD_10275 and HPANHD_10275 and HPANHD_10265 and HPANHD_10260.
- L-Serine [extracellular] + H+ [extracellular] ⇌ L-Serine [cytosol] + H+ [cytosol]. SERt2 (EC 2.A.42.-.-), encoded by HPANHD_04500 or HPANHD_07985 or HPANHD_08190 or HPANHD_09130.
- H2O [cytosol] + ATP [cytosol] + D-Methionine [extracellular] → ADP [cytosol] + Phosphate [cytosol] + H+ [cytosol] + D-Methionine [cytosol]. D-methionine transport via ABC system (EC 7.4.2.j), encoded by (HPANHD_09005 or HPANHD_09235) and (HPANHD_09000 or HPANHD_09245).
- H2O [cytosol] + ATP [cytosol] + Gly-Cys [extracellular] → ADP [cytosol] + Phosphate [cytosol] + H+ [cytosol] + Gly-Cys [cytosol]. Gly-Cys ABC transporters (EC 3.A.1.5.-), encoded by (HPANHD_00960 or HPANHD_09490) and (HPANHD_00955 or HPANHD_09495) and HPANHD_09790.
- H2O [cytosol] + ATP [cytosol] + Putrescine [extracellular] → ADP [cytosol] + Phosphate [cytosol] + H+ [cytosol] + Putrescine [cytosol]. putrescine transport via ABC system (EC 3.6.3.31), encoded by HPANHD_10270 and HPANHD_10275 and HPANHD_10275 and HPANHD_10265 and HPANHD_10260.
- H+ [extracellular] + XAN [extracellular] ⇌ H+ [cytosol] + XAN [cytosol]. Xanthine ion-coupled transport (EC 2.A.40.-.-), encoded by HPANHD_02835.
- H2O [cytosol] + ATP [cytosol] + Gly-Gln [extracellular] → ADP [cytosol] + Phosphate [cytosol] + H+ [cytosol] + Gly-Gln [cytosol]. oligopeptide-transporting ATPase (EC 3.6.3.23, 3.A.1.5.-), encoded by HPANHD_09790.
- H+ [extracellular] + Riboflavin [extracellular] ⇌ H+ [cytosol] + Riboflavin [cytosol]. riboflavin transport in via proton symport, encoded by HPANHD_06665.
- H+ [extracellular] + D-Alanine [extracellular] ⇌ H+ [cytosol] + D-Alanine [cytosol]. D-alanine transport via proton symport (EC 2.A.3.1.-), encoded by HPANHD_04500 or HPANHD_07985 or HPANHD_08190 or HPANHD_09130.
- H2O [cytosol] + ATP [cytosol] + Maltose [extracellular] → ADP [cytosol] + Phosphate [cytosol] + H+ [cytosol] + Maltose [cytosol]. Maltose-ABC transport (EC 3.6.3.18, 3.6.3.19, 3.A.1.1.-), encoded by HPANHD_10075 and HPANHD_10065 and HPANHD_10060.
- H2O [cytosol] + ATP [cytosol] + Gly-Tyr [extracellular] → ADP [cytosol] + Phosphate [cytosol] + H+ [cytosol] + Gly-Tyr [cytosol]. Gly-Try ABC transporters (EC 3.A.1.5.-), encoded by HPANHD_09790.
- H+ [cytosol] + Na+ [extracellular] ⇌ H+ [extracellular] + Na+ [cytosol]. Proton sodium antiport, encoded by HPANHD_00900 or HPANHD_09845.
- H+ [extracellular] + BET [extracellular] ⇌ H+ [cytosol] + BET [cytosol]. Glycine betaine transport via proton symport, reversible (EC 2.A.1.6.-), encoded by HPANHD_08680.
- Mn2+ [extracellular] + H+ [extracellular] → Mn2+ [cytosol] + H+ [cytosol]. manganese transport in via proton symport (EC 2.A.55.-.-), encoded by HPANHD_06660.
- H2O [cytosol] + ATP [cytosol] + L-Methionine S-oxide [extracellular] → ADP [cytosol] + Phosphate [cytosol] + H+ [cytosol] + L-Methionine S-oxide [cytosol]. L-methionine S-oxide transport via ABC system, encoded by (HPANHD_09005 or HPANHD_09235) and (HPANHD_09000 or HPANHD_09245).
- H2O [cytosol] + ATP [cytosol] + Ala-Leu [extracellular] → ADP [cytosol] + Phosphate [cytosol] + H+ [cytosol] + Ala-Leu [cytosol]. oligopeptide-transporting ATPase (EC 3.6.3.23, 3.A.1.5.-), encoded by HPANHD_09790.
- H2O [cytosol] + ATP [cytosol] + gly-asp-L [extracellular] → ADP [cytosol] + Phosphate [cytosol] + H+ [cytosol] + gly-asp-L [cytosol]. oligopeptide-transporting ATPase (EC 3.6.3.23), encoded by HPANHD_09790.
- D-Glucose [extracellular] + Phosphoenolpyruvate [cytosol] → Pyruvate [cytosol] + D-glucose-6-phosphate [cytosol]. D-glucose transport via PEP:Pyr PTS, encoded by HPANHD_10120 and HPANHD_03980 and HPANHD_03985 and HPANHD_10120 and HPANHD_10120.
- H2O [cytosol] + ATP [cytosol] + gly-pro-L [extracellular] → ADP [cytosol] + Phosphate [cytosol] + H+ [cytosol] + gly-pro-L [cytosol]. Dipeptide transport via ABC system (gly-pro-L) (EC 3.A.1.5.-), encoded by HPANHD_09790.
- Mg [cytosol] ⇌ Mg [extracellular]. magnesium transport in/out via permease (no H+) (EC 1.A.35.-.-), encoded by HPANHD_04275 or HPANHD_04280.
- H2O [cytosol] + ATP [cytosol] + Gly-Leu [extracellular] → ADP [cytosol] + Phosphate [cytosol] + H+ [cytosol] + Gly-Leu [cytosol]. Gly-Leu ABC transporters (EC 3.A.1.5.-), encoded by HPANHD_09790.
- H2O [cytosol] + ATP [cytosol] + L-Isoleucine [extracellular] → ADP [cytosol] + Phosphate [cytosol] + H+ [cytosol] + L-Isoleucine [cytosol]. nonpolar-amino-acid-transporting ATPase (EC 3.6.3.22), encoded by HPANHD_09175 and HPANHD_09180 and (HPANHD_06300 or HPANHD_09190) and HPANHD_09170 and HPANHD_09185.
- H2O [cytosol] + ATP [cytosol] + BIOT [extracellular] → ADP [cytosol] + Phosphate [cytosol] + H+ [cytosol] + BIOT [cytosol]. Biotin ABC transporter, encoded by HPANHD_03350.
- H2O [cytosol] + ATP [cytosol] + gly-glu-L [extracellular] → ADP [cytosol] + Phosphate [cytosol] + H+ [cytosol] + gly-glu-L [cytosol]. Dipeptide transport via ABC system (gly-glu), encoded by HPANHD_09790.
- H2O [cytosol] + ATP [cytosol] + Ala-Gln [extracellular] → ADP [cytosol] + Phosphate [cytosol] + H+ [cytosol] + Ala-Gln [cytosol]. oligopeptide-transporting ATPase (EC 3.6.3.23, 3.A.1.5.-), encoded by HPANHD_09790.
- H2O [cytosol] + ATP [cytosol] + L-Glutamine [extracellular] → ADP [cytosol] + Phosphate [cytosol] + L-Glutamine [cytosol] + H+ [cytosol]. ATP phosphohydrolase (polar-amino-acid-importing) (EC 3.6.3.21, 7.4.2.1), encoded by HPANHD_07640 and HPANHD_07640.
- H2O [cytosol] + ATP [cytosol] + met-L-ala-L [extracellular] → ADP [cytosol] + Phosphate [cytosol] + H+ [cytosol] + met-L-ala-L [cytosol]. Dipeptide transport via ABC system (met-ala) (EC 3.A.1.5.-), encoded by HPANHD_09790.
- H2O [cytosol] + ATP [cytosol] + L-Valine [extracellular] → ADP [cytosol] + Phosphate [cytosol] + H+ [cytosol] + L-Valine [cytosol]. nonpolar-amino-acid-transporting ATPase (EC 3.6.3.22), encoded by HPANHD_09175 and HPANHD_09180 and (HPANHD_06300 or HPANHD_09190) and HPANHD_09170 and HPANHD_09185.
- H2O [cytosol] + ATP [cytosol] + gly-asn-L [extracellular] → ADP [cytosol] + Phosphate [cytosol] + H+ [cytosol] + gly-asn-L [cytosol]. Dipeptide transport via ABC system (gly-asn) (EC 3.A.1.5.-), encoded by HPANHD_09790.
- K+ [extracellular] ⇌ K+ [cytosol]. Potassium uptake (EC 1.A.1.-.-), encoded by HPANHD_08290.
- H2O [cytosol] + ATP [cytosol] + Ala-His [extracellular] → ADP [cytosol] + Phosphate [cytosol] + H+ [cytosol] + Ala-His [cytosol]. oligopeptide-transporting ATPase (EC 3.6.3.23, 3.A.1.5.-), encoded by HPANHD_09790.
- H2O [cytosol] + ATP [cytosol] + Thiamin [extracellular] → ADP [cytosol] + Phosphate [cytosol] + H+ [cytosol] + Thiamin [cytosol]. thiamine transport via ABC system (EC 7.6.2.p), encoded by HPANHD_09370 or HPANHD_09375.
- Phosphoenolpyruvate [cytosol] + Sorbitol [extracellular] → Pyruvate [cytosol] + D-mannitol-1-phosphate [cytosol]. D-sorbitol transport via PEP:Pyr PTS (periplasm), encoded by HPANHD_04295 and HPANHD_04295.
- H+ [extracellular] + Choline [extracellular] ⇌ H+ [cytosol] + Choline [cytosol]. choline transport via proton symport (periplasm), encoded by HPANHD_08680.
- H+ [extracellular] + Carnitine [extracellular] ⇌ H+ [cytosol] + Carnitine [cytosol]. L-carnitine outward transport (H+ antiport), encoded by HPANHD_08680.
- H+ [cytosol] + 2 Cl- [extracellular] ⇌ H+ [extracellular] + 2 Cl- [cytosol]. Chloride/proton antiport, encoded by HPANHD_03740.
- Co2+ [cytosol] ⇌ Co2+ [extracellular]. cobalt (Co+2) transport via diffusion (extracellular to periplasm), encoded by HPANHD_04280.
- H+ [extracellular] + LACT [extracellular] ⇌ H+ [cytosol] + LACT [cytosol]. Lactose transport via proton symport (periplasm), encoded by HPANHD_09815.
- L-Lysine [extracellular] + H+ [extracellular] ⇌ L-Lysine [cytosol] + H+ [cytosol]. L-lysine transport in via proton symport (periplasm), encoded by HPANHD_01245.
- H2O [cytosol] + ATP [cytosol] + Hg2+ [cytosol] → ADP [cytosol] + Phosphate [cytosol] + H+ [cytosol] + Hg2+ [extracellular]. Mercury (Hg+2) ABC transporter (periplasm), encoded by HPANHD_00715 or HPANHD_02760 or HPANHD_10360.
- H2O [extracellular] ⇌ H2O [cytosol]. H2Ot5, no gene assigned.
- H+ [extracellular] + Tetrathionate [extracellular] ⇌ H+ [cytosol] + Tetrathionate [cytosol]. Tetrathionate transport in via proton symport, no gene assigned.
- Acetate [extracellular] + H+ [extracellular] ⇌ Acetate [cytosol] + H+ [cytosol]. acetate reversible transport via proton symport (EC 2.A.1.13.-), no gene assigned.
- Formate [extracellular] + H+ [extracellular] ⇌ Formate [cytosol] + H+ [cytosol]. formate transport in via proton symport, no gene assigned.
- H2O [cytosol] + ATP [cytosol] + fe3 [extracellular] → ADP [cytosol] + Phosphate [cytosol] + H+ [cytosol] + fe3 [cytosol]. ATP phosphohydrolase (ferric-ion-transporting) (EC 3.6.3.30, 7.2.2.e), no gene assigned.
- O2 [extracellular] → O2 [cytosol]. O2 transport via diffusion, no gene assigned.
- Methanol [extracellular] ⇌ Methanol [cytosol]. Methanol diffusion, no gene assigned.
- CO2 [extracellular] ⇌ CO2 [cytosol]. CO2 transporter via diffusion, no gene assigned.
- Ethanol [cytosol] ⇌ Ethanol [extracellular]. ethanol transport via diffusion (extracellular to periplasm), no gene assigned.
- Acetaldehyde [cytosol] ⇌ Acetaldehyde [extracellular]. acetaldehyde transport via diffusion (extracellular to periplasm), no gene assigned.
- H+ [extracellular] + D-Lactate [extracellular] ⇌ H+ [cytosol] + D-Lactate [cytosol]. D-lactate transport via proton symport (periplasm), no gene assigned.
- (R)-1,2-Propanediol [cytosol] ⇌ (R)-1,2-Propanediol [extracellular]. (R)-Propane-1,2-diol transport via diffusion (extracellular to periplasm), no gene assigned.
- H2S [cytosol] ⇌ H2S [extracellular]. h2s transport (periplasm), no gene assigned.
- Sulfite [cytosol] ⇌ Sulfite [extracellular]. sulfite transport via diffusion (extracellular to periplasm), no gene assigned.
- H2S2O3 [cytosol] ⇌ H2S2O3 [extracellular]. thiosulfate transport via diffusion (extracellular to periplasm), no gene assigned.
- 0.5 O2 [cytosol] + 4 H+ [cytosol] + mql7 [cytosol] → H2O [cytosol] + 4 H+ [extracellular] + Menaquinone 7 [cytosol]. menauinol oxidase (7:2 protons), no gene assigned.
- H+ [extracellular] + Melibiose [extracellular] → H+ [cytosol] + Melibiose [cytosol]. melibiose transport in via symport, no gene assigned.
- H2O [cytosol] + ATP [cytosol] + Sulfate [extracellular] → ADP [cytosol] + Phosphate [cytosol] + Sulfate [cytosol] + H+ [cytosol]. sulfate-transporting ATPase (EC 3.6.3.25), no gene assigned.
- 4 Sulfate [cytosol] + 20 H+ [extracellular] + 7 Cytochrome c2+ [cytosol] → 10 H2O [cytosol] + Tetrathionate [cytosol] + 7 Cytochrome c3+ [cytosol]. Tetrathionate oxidase, cytochrome-c reducing, no gene assigned.
- 2 H+ [cytosol] + 2 Cytochrome c3+ [cytosol] + Ubiquinol-8 [cytosol] → 4 H+ [extracellular] + 2 Cytochrome c2+ [cytosol] + Ubiquinone-8 [cytosol]. cytochrome-c reductase (ubiquinol8: 4 protons translocated) (EC 1.10.2.2), no gene assigned.
- H2O [cytosol] + ATP [cytosol] + Cu2+ [extracellular] → ADP [cytosol] + Phosphate [cytosol] + Cu2+ [cytosol] + H+ [cytosol]. Copper transport via ABC system, encoded by HPANHD_00715 or HPANHD_02760 or HPANHD_10360.
- H2O [cytosol] + ATP [cytosol] + Cu2+ [cytosol] → ADP [cytosol] + Phosphate [cytosol] + Cu2+ [extracellular] + H+ [cytosol]. Copper-transporting ATPase (EC 3.6.3.-, 3.6.3.4, 3.A.3.-.-), encoded by HPANHD_00715 or HPANHD_02760 or HPANHD_10360.
- H2O [cytosol] + ATP [cytosol] + Fe2+ [extracellular] → ADP [cytosol] + Phosphate [cytosol] + H+ [cytosol] + Fe2+ [cytosol]. iron (II) transport via ABC system, encoded by HPANHD_04185.
- Fe2+ [cytosol] ⇌ Fe2+ [extracellular]. iron (II) transport via diffusion (extracellular to periplasm), encoded by HPANHD_04185 or HPANHD_04185.

Genes: HPANHD_09005, HPANHD_09235, HPANHD_09000, HPANHD_09245, HPANHD_00715, HPANHD_02760, HPANHD_10360, HPANHD_04500, HPANHD_07985, HPANHD_08190, HPANHD_09130, HPANHD_09790, HPANHD_03985, HPANHD_00405, HPANHD_09210, HPANHD_09215, HPANHD_09220, HPANHD_09175, HPANHD_09180, HPANHD_06300, HPANHD_09190, HPANHD_09170, HPANHD_09185, HPANHD_04200, HPANHD_04185, HPANHD_10120, HPANHD_01610, HPANHD_08445, HPANHD_01605, HPANHD_08450, HPANHD_01615, HPANHD_01620, HPANHD_08435, HPANHD_08440, HPANHD_01600, HPANHD_08455, HPANHD_10515, HPANHD_00790, HPANHD_00955, HPANHD_00960, HPANHD_01140, HPANHD_02730, HPANHD_02810, HPANHD_03265, HPANHD_04865, HPANHD_05550, HPANHD_08375, HPANHD_09045, HPANHD_09325, HPANHD_09490, HPANHD_09495, HPANHD_09980, HPANHD_10635, HPANHD_10640, HPANHD_09010, HPANHD_09240, HPANHD_09975, HPANHD_09985, HPANHD_10095, HPANHD_10270, HPANHD_10275, HPANHD_10265, HPANHD_10260, HPANHD_02835, HPANHD_06665, HPANHD_10160, HPANHD_10155, HPANHD_03205, HPANHD_10165, HPANHD_10170, HPANHD_10175, HPANHD_03295, HPANHD_10075, HPANHD_10065, HPANHD_10060, HPANHD_00900, HPANHD_09845, HPANHD_08680, HPANHD_06660, HPANHD_03980, HPANHD_04275, HPANHD_04280, HPANHD_03350, HPANHD_07640, HPANHD_08290, HPANHD_09370, HPANHD_09375, HPANHD_01110, HPANHD_10580, HPANHD_01115, HPANHD_10575, HPANHD_01105, HPANHD_09555, HPANHD_09605, HPANHD_04295, HPANHD_03740, HPANHD_09815, HPANHD_01245

Subsystem: Transport